One subsystem of blankName (saracardoso/Metabolic_Models), a genome-scale metabolic model of Homo sapiens: 39 reactions and 38 genes.

1. MAR02368, EC 1.14.19.3
   H+ + linoleoyl-CoA + NADPH + O2 -> gamma-linolenoyl-CoA + 2 H2O + NADP+  (cytosol)
   Genes: FADS2 or FADS1 or FADS3 Closed in the default model.

2. MAR02371, EC 2.3.1.199
   gamma-linolenoyl-CoA + H+ + malonyl-CoA -> 3-oxo-dihomo-gamma-linolenoyl-CoA + CO2 + CoA  (cytosol)
   Genes: ELOVL5 or ELOVL1 or ELOVL4 or ELOVL3 or ELOVL7 or ELOVL6 or ELOVL2
   Evidence: PMID 10970790, 10970790

3. MAR02374
   3-oxo-dihomo-gamma-linolenoyl-CoA + H+ + NADPH -> 3(S)-hydroxy-dihomo-gamma-linolenoyl-CoA + NADP+  (cytosol)

4. MAR02376
   3(S)-hydroxy-dihomo-gamma-linolenoyl-CoA -> H2O + trans-2-cis,cis,cis-8,11,14-eicosatetraenoyl-CoA  (cytosol)

5. MAR02378, EC 1.3.1.93
   H+ + NADPH + trans-2-cis,cis,cis-8,11,14-eicosatetraenoyl-CoA -> dihomo-gamma-linolenoyl-CoA + NADP+  (cytosol)
   Genes: TECR or TECRL
   Evidence: PMID 10970790, 10970790

6. MAR02380, EC 1.14.19.-
   dihomo-gamma-linolenoyl-CoA + H+ + NADPH + O2 -> arachidonyl-CoA + 2 H2O + NADP+  (cytosol)
   Genes: FADS2 or FADS1 or FADS3 Closed in the default model.

7. MAR02383, EC 2.3.1.199
   arachidonyl-CoA + H+ + malonyl-CoA -> 3-oxo-docosa-7,10,13,16-all-cis-tetraenoyl-CoA + CO2 + CoA  (cytosol)
   Genes: ELOVL5 or ELOVL1 or ELOVL4 or ELOVL3 or ELOVL7 or ELOVL6 or ELOVL2
   Evidence: PMID 10970790, 10970790 Closed in the default model.

8. MAR02387, EC 1.1.1.330
   3-oxo-docosa-7,10,13,16-all-cis-tetraenoyl-CoA + H+ + NADPH -> 3(S)-hydroxy-docosa-7,10,13,16-all-cis-tetraenoyl-CoA + NADP+  (cytosol)
   Genes: HSD17B12
   Evidence: PMID 10970790, 10970790 Closed in the default model.

9. MAR02389, EC 4.2.1.134
   3(S)-hydroxy-docosa-7,10,13,16-all-cis-tetraenoyl-CoA -> (2E,7Z,10Z,13Z,16Z)-docosapentaenoyl-CoA + H2O  (cytosol)
   Genes: HACD3 or HIGD2A or HACD1 or HACD4 or HACD2
   Evidence: PMID 10970790, 10970790 Closed in the default model.

10. MAR02391
   (2E,7Z,10Z,13Z,16Z)-docosapentaenoyl-CoA + H+ + NADPH -> (7Z,10Z,13Z,16Z)-docosatetraenoyl-CoA + NADP+  (cytosol) Closed in the default model.

11. MAR02393
   (7Z,10Z,13Z,16Z)-docosatetraenoyl-CoA + H+ + NADPH + O2 -> (4Z,7Z,10Z,13Z,16Z)-docosapentaenoyl-CoA + 2 H2O + NADP+  (cytosol)

12. MAR02395, EC 2.3.1.199
   (7Z,10Z,13Z,16Z)-docosatetraenoyl-CoA + H+ + malonyl-CoA -> 3-oxo-tetracosa-9,12,15,18-all-cis-tetraenoyl-CoA + CO2 + CoA  (cytosol)
   Genes: ELOVL5 or ELOVL1 or ELOVL4 or ELOVL3 or ELOVL7 or ELOVL6 or ELOVL2

13. MAR02397, EC 1.1.1.330
   3-oxo-tetracosa-9,12,15,18-all-cis-tetraenoyl-CoA + H+ + NADPH -> 3(S)-hydroxy-tetracosa-12,15,18,21-all-cis-tetraenoyl-CoA + NADP+  (cytosol)
   Genes: HSD17B12
   Evidence: PMID 10970790, 10970790

14. MAR02399, EC 4.2.1.134
   3(S)-hydroxy-tetracosa-12,15,18,21-all-cis-tetraenoyl-CoA -> 2-trans-9,12,15,18-all-cis-tetracosapentaenoyl-CoA + H2O  (cytosol)
   Genes: HACD3 or HIGD2A or HACD1 or HACD4 or HACD2
   Evidence: PMID 10970790, 10970790

15. MAR02401, EC 1.3.1.93
   2-trans-9,12,15,18-all-cis-tetracosapentaenoyl-CoA + H+ + NADPH -> (9Z,12Z,15Z,18Z)-tetracosatetraenoyl-CoA + NADP+  (cytosol)
   Genes: TECR or TECRL
   Evidence: PMID 10970790, 10970790

16. MAR02403
   (9Z,12Z,15Z,18Z)-tetracosatetraenoyl-CoA + H+ + NADPH + O2 -> (6Z,9Z,12Z,15Z,18Z)-tetracosapentaenoyl-CoA + 2 H2O + NADP+  (cytosol) Closed in the default model.

17. MAR02415, EC 2.3.1.199
   dihomo-gamma-linolenoyl-CoA + H+ + malonyl-CoA -> 3-oxo-docosa-cis,cis,cis-10,13,16-trienoyl-CoA + CO2 + CoA  (cytosol)
   Genes: ELOVL5 or ELOVL1 or ELOVL4 or ELOVL3 or ELOVL7 or ELOVL6 or ELOVL2
   Evidence: PMID 10970790, 10970790

18. MAR02417, EC 1.1.1.330
   3-oxo-docosa-cis,cis,cis-10,13,16-trienoyl-CoA + H+ + NADPH -> 3(S)-hydroxy-10,13,16-all-cis-docosatrienoyl-CoA + NADP+  (cytosol)
   Genes: HSD17B12
   Evidence: PMID 10970790, 10970790

19. MAR02419, EC 4.2.1.134
   3(S)-hydroxy-10,13,16-all-cis-docosatrienoyl-CoA -> H2O + trans,cis,cis,cis-2,10,13,16-docosatetraenoyl-CoA  (cytosol)
   Genes: HACD3 or HIGD2A or HACD1 or HACD4 or HACD2
   Evidence: PMID 10970790, 10970790

20. MAR02421, EC 1.3.1.93
   H+ + NADPH + trans,cis,cis,cis-2,10,13,16-docosatetraenoyl-CoA -> 10,13,16-docosatrienoyl-CoA + NADP+  (cytosol)
   Genes: TECR or TECRL
   Evidence: PMID 10970790, 10970790

21. MAR02408, EC 1.3.3.6
   (6Z,9Z,12Z,15Z,18Z)-tetracosapentaenoyl-CoA + O2 -> H2O2 + trans-2-all-cis-6,9,12,15,18-tetracosahexaenoyl-CoA  (peroxisome)
   Genes: ACOX3 or ACOX1
   Evidence: PMID 11734209, 11734209

22. MAR02409, EC 4.2.1.17
   H2O + trans-2-all-cis-6,9,12,15,18-tetracosahexaenoyl-CoA -> 3(S)-hydroxy-tetracosa-6,9,12,15,18-all-cis-pentaenoyl-CoA  (peroxisome)
   Genes: HADHA and EHHADH and ECI1 and ECI2
   Evidence: PMID 11734209, 11734209

23. MAR02410, EC 1.1.1.35, 1.1.1.211
   3(S)-hydroxy-tetracosa-6,9,12,15,18-all-cis-pentaenoyl-CoA + NAD+ -> 3-oxo-all-cis-6,9,12,15,18-tetracosapentaenoyl-CoA + H+ + NADH  (peroxisome)
   Genes: ACAA1 and EHHADH and HSD17B4
   Evidence: PMID 11734209, 11734209

24. MAR02411, EC 2.3.1.16
   3-oxo-all-cis-6,9,12,15,18-tetracosapentaenoyl-CoA + CoA -> (4Z,7Z,10Z,13Z,16Z)-docosapentaenoyl-CoA + acetyl-CoA  (peroxisome)
   Genes: ACAA1 and MYO5B
   Evidence: PMID 11734209, 11734209

25. MAR02423, EC 2.3.1.199
   H+ + linoleoyl-CoA + malonyl-CoA -> 3-oxoeicosa-cis,cis-11,14-dienoyl-CoA + CO2 + CoA  (cytosol)
   Genes: ELOVL5 or ELOVL1 or ELOVL4 or ELOVL3 or ELOVL7 or ELOVL6 or ELOVL2
   Evidence: PMID 10970790, 10970790

26. MAR02426, EC 1.1.1.330
   3-oxoeicosa-cis,cis-11,14-dienoyl-CoA + H+ + NADPH -> (3S)-hydroxy-eicosa-cis,cis-11,14-dienoyl-CoA + NADP+  (cytosol)
   Genes: HSD17B12
   Evidence: PMID 10970790, 10970790

27. MAR02428, EC 4.2.1.134
   (3S)-hydroxy-eicosa-cis,cis-11,14-dienoyl-CoA -> H2O + trans,cis,cis-2,11,14-eicosatrienoyl-CoA  (cytosol)
   Genes: HACD3 or HIGD2A or HACD1 or HACD4 or HACD2
   Evidence: PMID 10970790, 10970790

28. MAR02430, EC 1.3.1.93
   H+ + NADPH + trans,cis,cis-2,11,14-eicosatrienoyl-CoA -> (11Z,14Z)-eicosadienoyl-CoA + NADP+  (cytosol)
   Genes: TECR or TECRL
   Evidence: PMID 10970790, 10970790

29. MAR02433, EC 2.3.1.199
   (11Z,14Z)-eicosadienoyl-CoA + H+ + malonyl-CoA -> 3-oxodocasa-cis,cis-13,16-dienoyl-CoA + CO2 + CoA  (cytosol)
   Genes: ELOVL5 or ELOVL1 or ELOVL4 or ELOVL3 or ELOVL7 or ELOVL6 or ELOVL2
   Evidence: PMID 10970790, 10970790

30. MAR02434, EC 1.1.1.330
   3-oxodocasa-cis,cis-13,16-dienoyl-CoA + H+ + NADPH -> (3S)-hydroxy-docasa-cis,cis-13,16-dienoyl-CoA + NADP+  (cytosol)
   Genes: HSD17B12
   Evidence: PMID 10970790, 10970790

31. MAR02435, EC 4.2.1.134
   (3S)-hydroxy-docasa-cis,cis-13,16-dienoyl-CoA -> H2O + trans,cis,cis-2,13,16-docasatrienoyl-CoA  (cytosol)
   Genes: HACD3 or HIGD2A or HACD1 or HACD4 or HACD2
   Evidence: PMID 10970790, 10970790

32. MAR02436, EC 1.3.1.93
   H+ + NADPH + trans,cis,cis-2,13,16-docasatrienoyl-CoA -> (13Z,16Z)-docosadienoyl-CoA + NADP+  (cytosol)
   Genes: TECR or TECRL
   Evidence: PMID 10970790, 10970790

33. MAR03452, EC 1.3.8.7, 1.3.8.8, 1.3.8.9, 1.3.99.-
   FAD + gamma-linolenoyl-CoA -> (2E,6Z,9Z,12Z)-octadecatetraenoyl-CoA + FADH2  (mitochondria)
   Genes: ACADVL or ACADL or ACADM or ACAD9
   Evidence: PMID 10407780, 7775433

34. MAR03453, EC 4.2.1.17
   (2E,6Z,9Z,12Z)-octadecatetraenoyl-CoA + H2O -> 3(S)-hydroxy-(6Z,9Z,12Z)-octadecatrienoyl-CoA  (mitochondria)
   Genes: HADHA and EHHADH and ECHS1
   Evidence: PMID 10407780, 7775433

35. MAR03454, EC 1.1.1.35, 1.1.1.211
   3(S)-hydroxy-(6Z,9Z,12Z)-octadecatrienoyl-CoA + NAD+ <-> 3-oxo-(6Z,9Z,12Z)-octadecatrienoyl-CoA + H+ + NADH  (mitochondria)
   Genes: HSD17B10 and HADHA and HADH
   Evidence: PMID 10407780, 7775433

36. MAR03455, EC 2.3.1.16, 1.1.1.211
   (4Z,7Z,10Z)-hexadecatrienoyl-CoA + acetyl-CoA <-> 3-oxo-(6Z,9Z,12Z)-octadecatrienoyl-CoA + CoA  (mitochondria)
   Genes: HADHA and HADHB and ACAA2
   Evidence: PMID 10407780, 7775433

37. MAR03456, EC 1.3.8.7, 1.3.8.8, 1.3.8.9, 1.3.99.-
   (4Z,7Z,10Z)-hexadecatrienoyl-CoA + O2 -> (2E,4Z,7Z,10Z)-hexadecatetraenoyl-CoA + H2O2  (mitochondria)
   Genes: ACADVL or ACADL or ACADM or ACAD9
   Evidence: PMID 10407780, 7775433

38. MAR03457, EC 1.3.1.34
   (2E,4Z,7Z,10Z)-hexadecatetraenoyl-CoA + H+ + NADPH <-> (3Z,7Z,10Z)-hexadecatrienoyl-CoA + NADP+  (mitochondria)
   Genes: DECR1 or DECR2
   Evidence: PMID 10407780, 7775433

39. MAR03458, EC 5.3.3.8
   (3Z,7Z,10Z)-hexadecatrienoyl-CoA -> trans,cis,cis-2,7,10-hexadecatrienoyl-CoA  (mitochondria)
   Genes: ECI1 or ECI2
   Evidence: PMID 10407780, 7775433

Genes: FADS2, FADS1, FADS3, ELOVL5, ELOVL1, ELOVL4, ELOVL3, ELOVL7, ELOVL6, ELOVL2, TECR, TECRL, HSD17B12, HACD3, HIGD2A, HACD1, HACD4, HACD2, ACOX3, ACOX1, HADHA, EHHADH, ECI1, ECI2, ACAA1, HSD17B4, MYO5B, ACADVL, ACADL, ACADM, ACAD9, ECHS1, HSD17B10, HADH, HADHB, ACAA2, DECR1, DECR2

Subsystem: Omega-6 fatty acid metabolism